Amino sugar and nucleotide sugar metabolism - Mycoplasmoides gallisepticum NC95_13295-2-2P
KEGG pathway mgs00520
Organism: Mycoplasmoides gallisepticum NC95_13295-2-2P (Prokaryotes > Bacteria > Mycoplasmatota > Mycoplasmoides)
Genes are placed on KEGG's reference pathway by orthology. The organism may not use every step.
Class: Metabolism > Glycan biosynthesis and metabolism

## GDP-Man biosynthesis, Fru-6P => GDP-Man (module M01000, partly present)
1) D-Fructose 6-phosphate <=> D-Mannose 6-phosphate. D-Mannose 6-phosphate <=> D-Fructose 6-phosphate (R00772, EC 5.3.1.8). Catalysed by mannose-6-phosphate isomerase: manA (HFMG95NCA_5078).
2) D-Mannose 6-phosphate <=> D-Mannose 1-phosphate (R01818, EC 5.4.2.8). Catalysed by phosphomannomutase: cpsG_manB (HFMG95NCA_4448).
3) D-Mannose 1-phosphate <=> GDP-mannose. Reaction R00885. No gene is listed for this step.

## Further reactions
* alpha-D-Glucose 6-phosphate <=> beta-D-Fructose 6-phosphate (R02740, EC 5.3.1.9). Catalysed by glucose-6-phosphate isomerase: pgi (HFMG95NCA_4885).
* alpha-D-Glucose 6-phosphate <=> D-Fructose 6-phosphate (R13199, EC 5.3.1.9). Catalysed by glucose-6-phosphate isomerase: pgi.
* D-Glucose => alpha-D-Glucose 6-phosphate. Protein N(pi)-phospho-L-histidine + D-Glucose <=> Protein histidine + alpha-D-Glucose 6-phosphate (R02738, EC 2.7.1.199). Catalysed by glucose PTS system EIICBA or EIICB component: ptsG_1 (HFMG95NCA_0997).
